Tryptophan metabolism - Yersinia pestis El Dorado
KEGG pathway ypl00380
Organism: Yersinia pestis El Dorado (Prokaryotes > Bacteria > Enterobacteria > Yersinia)
Derived from the reference map by orthology, which does not show that the pathway is active here.
Class: Metabolism > Amino acid metabolism

Reactions:
  5-Hydroxy-L-tryptophan => Serotonin. 5-Hydroxy-L-tryptophan <=> Serotonin + CO2 (R02701, EC 4.1.1.28). Catalysed by aromatic-L-amino-acid/L-tryptophan decarboxylase: CH46_3938.
  L-Tryptophan => Tryptamine. L-Tryptophan <=> Tryptamine + CO2 (R00685, EC 4.1.1.105, 4.1.1.28). Catalysed by aromatic-L-amino-acid/L-tryptophan decarboxylase: CH46_3938.
  3-Hydroxyanthranilate => Cinnavalininate. 2 3-Hydroxyanthranilate + 4 Oxygen <=> Cinnavalininate + 2 Superoxide + 2 Hydrogen peroxide + 2 H+ (R02670, EC 1.11.1.21, 1.11.1.6). Catalysed by catalase: katA (CH46_3925); catalase-peroxidase: katG (CH46_1776).
  2-Oxoadipate => Glutaryl-CoA. 2-Oxoadipate + CoA + NAD+ <=> Glutaryl-CoA + CO2 + NADH + H+ (R01933, EC 1.2.1.-). Catalysed by dihydrolipoyl dehydrogenase: CH46_1140, lpdA (CH46_1673); 2-oxoglutarate dehydrogenase E2 component (dihydrolipoamide succinyltransferase): sucB (CH46_4023).
  Crotonoyl-CoA => (S)-3-Hydroxybutanoyl-CoA. (S)-3-Hydroxybutanoyl-CoA <=> Crotonoyl-CoA + H2O (R03026, EC 4.2.1.17). Catalysed by 3-hydroxyacyl-CoA dehydrogenase / enoyl-CoA hydratase / 3-hydroxybutyryl-CoA epimerase: fadJ (CH46_2354); 3-hydroxyacyl-CoA dehydrogenase / enoyl-CoA hydratase / 3-hydroxybutyryl-CoA epimerase / enoyl-CoA isomerase: fadB (CH46_1300).
  (S)-3-Hydroxybutanoyl-CoA => Acetoacetyl-CoA. (S)-3-Hydroxybutanoyl-CoA + NAD+ <=> Acetoacetyl-CoA + NADH + H+ (R01975, EC 1.1.1.35). Catalysed by 3-hydroxyacyl-CoA dehydrogenase / enoyl-CoA hydratase / 3-hydroxybutyryl-CoA epimerase: fadJ; 3-hydroxyacyl-CoA dehydrogenase / enoyl-CoA hydratase / 3-hydroxybutyryl-CoA epimerase / enoyl-CoA isomerase: fadB.
  5-Hydroxykynurenine => 5-Hydroxykynurenamine. 5-Hydroxykynurenamine + CO2 <=> 5-Hydroxykynurenine (R04909, EC 4.1.1.28). Catalysed by aromatic-L-amino-acid/L-tryptophan decarboxylase: CH46_3938.
